Purine metabolism in an organism or community that the file does not name
Subsystem of Skeletal Muscle ['T1(81461)'] (ACabbia/tissueModels-distance), a genome-scale metabolic model of an organism or community that the file does not name. It holds 5 reactions and 7 genes.
The model file names no subsystems; reactions are grouped by the subsystem or pathway that their identifiers have in BiGG, VMH, KEGG or MetaCyc, so a group may be only a fragment of its pathway.

reaction | equation | compartment | EC | gene rule | PMID
ADNK1m: adenosine kinase, mitochondrial | adenosine + ATP(4-) -> ADP(3-) + AMP(2-) + H+ | mitochondrion | 2.7.1.20, 2.7.1.74 | - | -
ADK1m: adenylate kinase, mitochondrial | AMP(2-) + ATP(4-) <-> 2 ADP(3-) | mitochondrion | 2.7.4.3 | HGNC:362 or HGNC:363 | -
DADNK: deoxyadenosine kinase | ATP(4-) + 2'-deoxyadenosine -> ADP(3-) + dAMP(2-) + H+ | cytoplasm | 2.7.1.145, 2.7.1.74, 2.7.1.76 | - | -
NDPK9: nucleoside-diphosphate kinase (ATP:IDP) | ATP(4-) + IDP(3-) <-> ADP(3-) + ITP(3-) | cytoplasm | 2.7.4.6 | HGNC:20461 or HGNC:20567 or (HGNC:7849 and HGNC:7850) or HGNC:7851 | -
NDPK6n: nucleoside-diphosphate kinase (ATP:dUDP), nuclear | ATP(4-) + dUDP(3-) <-> ADP(3-) + dUTP | nucleus | 2.7.4.6 | HGNC:7849 and HGNC:7850 | -

Genes: HGNC:362, HGNC:363, HGNC:7849, HGNC:7850, HGNC:20461, HGNC:20567, HGNC:7851